Valine, leucine and isoleucine degradation in Campylobacter rectus
Subsystem of 203.100 (emmamglass/Bacterial_Pathogens_GENRE_Database), a genome-scale metabolic model of Campylobacter rectus. It holds 15 reactions and 6 genes.
The model file names no subsystems; reactions are grouped by the subsystem or pathway that their identifiers have in BiGG, VMH, KEGG or MetaCyc, so a group may be only a fragment of its pathway.
The model names genes by KEGG entries, such as crx:CRECT_2215. These are probably homologs, not this organism's own genes.

1. (S)-Methylmalonate semialdehyde:NAD+ oxidoreductase (rxn32720_c), EC 1.2.1.3
   3-Oxo-2-methylpropanoate + H2O + NAD <-> Methylmalonate + NADH + 2 H+  (cytosol)
   Genes: crx:CRECT_2215

2. Valine Transaminase (rxn38055_c), EC 2.6.1.42, 2.6.1.6
   2-Oxoglutarate + L-Valine <-> L-Glutamate + 3-Methyl-2-oxobutanoate  (cytosol)
   Genes: crx:CRECT_2200

3. Isoleucine Transaminase (rxn38053_c), EC 2.6.1.42
   2-Oxoglutarate + L-Isoleucine <-> L-Glutamate + 3MOP  (cytosol)
   Genes: crx:CRECT_2200

4. BRANCHED-CHAINAMINOTRANSFERLEU-RXN (rxn38054_c), EC 2.6.1.42, 2.6.1.6, 2.6.1.67
   2-Oxoglutarate + L-Leucine <-> 4MOP + L-Glutamate  (cytosol)
   Genes: crx:CRECT_2200

5. 3-methyl-2-oxobutanoate dehydrogenase, 4-Methyl-2-oxopentanoate transforming (rxn35554_c), EC 1.2.4.4
   TPP + H+ + 4MOP <-> 3-Methyl-1-hydroxybutyl-TPP + CO2  (cytosol)
   Genes: nba:CUN60_05185

6. rxn07433 (rxn07433_c), EC 1.2.4.4
   Lipoamide + 3-Methyl-1-hydroxybutyl-TPP <-> S-(3-Methylbutanoyl)-dihydrolipoamide-E + TPP + H+  (cytosol)
   Genes: nba:CUN60_05185

7. rxn07435 (rxn07435_c), EC 1.2.4.4
   Lipoamide + 2-Methyl-1-hydroxybutyl-TPP <-> S-(2-Methylbutanoyl)-dihydrolipoamide-E + TPP + H+  (cytosol)
   Genes: nba:CUN60_05185

8. 3-methyl-2-oxobutanoate dehydrogenase, 3-Methyl-2-oxopentanoate transforming (rxn35553_c), EC 1.2.4.4
   TPP + H+ + 3MOP <-> CO2 + 2-Methyl-1-hydroxybutyl-TPP  (cytosol)
   Genes: nba:CUN60_05185

9. 3-methyl-2-oxobutanoate dehydrogenase, 2-Methyl-1-hydroxypropyl-ThPP transforming (rxn35551_c), EC 1.2.4.4
   2-Methyl-1-hydroxypropyl-TPP + Lipoamide <-> TPP + S-(2-Methylpropionyl)-dihydrolipoamide  (cytosol)
   Genes: nba:CUN60_05185

10. 3-methyl-2-oxobutanoate dehydrogenase (rxn35549_c), EC 1.2.4.4
   TPP + H+ + 3-Methyl-2-oxobutanoate <-> CO2 + 2-Methyl-1-hydroxypropyl-TPP  (cytosol)
   Genes: nba:CUN60_05185

11. 2-Methylbutanoyl-Coa:(Acceptor) Oxidoreductase (rxn15392_c), EC 1.3.8.1, 1.3.99.12, 1.3.99.3
   2-Methylbutyryl-CoA + A <-> Tiglyl-CoA + AH2  (cytosol)
   Genes: cthm:CFE_1422 or fnu:FN1424

12. Unsaturated Acyl-Coa Hydratase (rxn37861_c), EC 4.2.1.17
   2-methyl-3-hydroxy-butyryl-CoA <-> H2O + Tiglyl-CoA  (cytosol)
   Genes: cij:WG74_03375

13. 2-methylpropanoyl-CoA:(acceptor) 2,3-oxidoreductase (rxn14277_c), EC 1.3.8.1, 1.3.99.-, 1.3.99.12
   Isobutyryl-CoA + A <-> Methacrylyl-CoA + AH2  (cytosol)
   Genes: cthm:CFE_1422 or fnu:FN1424

14. (S)-3-Hydroxyisobutyryl-CoA hydro-lyase (rxn02949_c), EC 4.2.1.17
   H2O + Methacrylyl-CoA <-> (S)-3-Hydroxyisobutyryl-CoA  (cytosol)
   Genes: cij:WG74_03375

15. Enoyl-Coa Hydratase, 3-Hydroxyisovaleryl-Coa Forming (rxn35541_c), EC 4.2.1.17
   Dimethylacryloyl-CoA + H2O <-> 3-Hydroxyisovaleryl-CoA  (cytosol)
   Genes: cij:WG74_03375

Genes: crx:CRECT_2215, crx:CRECT_2200, nba:CUN60_05185, cthm:CFE_1422, fnu:FN1424, cij:WG74_03375